Pyruvate metabolism in an organism or community that the file does not name
Subsystem of bin.1.orig (franciscozorrilla/metaGEM), a genome-scale metabolic model of an organism or community that the file does not name. It holds 4 reactions and 2 genes.
The model file names no subsystems; reactions are grouped by the subsystem or pathway that their identifiers have in BiGG, VMH, KEGG or MetaCyc, so a group may be only a fragment of its pathway.

1. Alcohol dehydrogenase (ethanol) (ALCD2x), EC 1.1.1.71
   Ethanol + Nicotinamide adenine dinucleotide ⇌ Acetaldehyde + H+ + Nicotinamide adenine dinucleotide - reduced  (cytosol)
   Genes: NODE_9_length_108882_cov_7_303592

2. Acetaldehyde dehydrogenase (acetylating) (ACALD), EC 1.2.1.10
   Acetaldehyde + Coenzyme A + Nicotinamide adenine dinucleotide ⇌ Acetyl-CoA + H+ + Nicotinamide adenine dinucleotide - reduced  (cytosol)
   Genes: NODE_9_length_108882_cov_7_303592

3. D-lactate dehydrogenase (LDH_D), EC 1.1.1.28
   D-Lactate + Nicotinamide adenine dinucleotide ⇌ H+ + Nicotinamide adenine dinucleotide - reduced + Pyruvate  (cytosol)

4. Sodium transport out via ABC system (NAabcO), EC 3.6.3.15, 3.6.3.7
   ATP [cytosol] + H2O [cytosol] + Sodium [cytosol] → ADP [cytosol] + H+ [cytosol] + Phosphate [cytosol] + Sodium [extracellular space]
   Genes: NODE_554_length_4926_cov_8_018887

Genes: NODE_9_length_108882_cov_7_303592, NODE_554_length_4926_cov_8_018887